Cardiolipin Biosynthesis CL(i-13:0/i-15:0/i-17:0/i-17:0) (SMP0058072, PW058997)

Organism: Homo sapiens
Category: Disease

Summary:
Cardiolipin (CL) is an important component of the inner mitochondrial membrane where it constitutes about 20% of the total lipid composition. It is essential for the optimal function of numerous enzymes that are involved in mitochondrial energy metabolism. (Wikipedia) Cardiolipin biosynthesis occurs mainly in the mitochondria, but there also exists an alternative synthesis route for CDP-diacylglycerol that takes place in the endoplasmic reticulum. This second route may supplement this pathway. All membrane-localized enzymes are coloured dark green in the image. First, dihydroxyacetone phosphate (or glycerone phosphate) from glycolysis is used by the cytosolic enzyme glycerol-3-phosphate dehydrogenase [NAD(+)] to synthesize sn-glycerol 3-phosphate. Second, the mitochondrial outer membrane enzyme glycerol-3-phosphate acyltransferase esterifies an acyl-group to the sn-1 position of sn-glycerol 3-phosphate to form 1-acyl-sn-glycerol 3-phosphate (lysophosphatidic acid or LPA). Third, the enzyme 1-acyl-sn-glycerol-3-phosphate acyltransferase converts LPA into phosphatidic acid (PA or 1,2-diacyl-sn-glycerol 3-phosphate) by esterifying an acyl-group to the sn-2 position of the glycerol backbone. PA is then transferred to the inner mitochondrial membrane to continue cardiolipin synthesis. Fourth, magnesium-dependent phosphatidate cytidylyltransferase catalyzes the conversion of PA into CDP-diacylglycerol. Fifth, CDP-diacylglycerol--glycerol-3-phosphate 3-phosphatidyltransferase synthesizes phosphatidylglycerophosphate (PGP). Sixth, phosphatidylglycerophosphatase and protein-tyrosine phosphatase dephosphorylates PGP to form phosphatidylglycerol (PG). Last, cardiolipin synthase catalyzes the synthesis of cardiolipin by transferring a phosphatidyl group from a second CDP-diacylglycerol to PG. It requires a divalent metal cation cofactor. Newly synthesized cardiolipins undergo remodeling, a process carried out by the enzyme tafazzin. A mutated tafazzin gene disrupts this post-synthetic remodeling and causes Barth syndrome (BTHS), an X-linked human disease (PMID: 16973164). BTHS patients seem to lack acyl specificity and consequently, many potential cardiolipin species can exist (PMID: 16226238).

Proteins:
Phosphatidate cytidylyltransferase 2 (CDS2, O95674); Cardiolipin synthase (CRLS1, Q9UJA2); CDP-diacylglycerol--glycerol-3-phosphate 3-phosphatidyltransferase, mitochondrial (PGS1, Q32NB8); Glycerol-3-phosphate acyltransferase 1, mitochondrial (GPAM, Q9HCL2); Glycerol-3-phosphate dehydrogenase [NAD(+)], cytoplasmic (GPD1, P21695); Phosphatidylglycerophosphatase and protein-tyrosine phosphatase 1 (PTPMT1, Q8WUK0); 1-acyl-sn-glycerol-3-phosphate acyltransferase epsilon (AGPAT5, Q9NUQ2)

Metabolites:
CDP-DG(i-13:0/i-15:0); CDP-DG(i-17:0/i-17:0); CL(i-13:0/i-15:0/i-17:0/i-17:0); Coenzyme A; Cytidine monophosphate; Cytidine triphosphate; Dihydroxyacetone phosphate; Glycerol 3-phosphate; Hydrogen Ion; Isopentadecanoyl-CoA; Isotridecanoyl-CoA; LPA(i-13:0/0:0); NAD; NADH; PA(i-13:0/i-15:0); PG(i-13:0/i-15:0); PGP(i-13:0/i-15:0); Phosphate; Pyrophosphate; Water

Steps:
1. NADH + Dihydroxyacetone phosphate + Hydrogen Ion => NAD + Glycerol 3-phosphate; catalyst: Glycerol-3-phosphate dehydrogenase [NAD(+)], cytoplasmic (GPD1)
2. Isotridecanoyl-CoA + Glycerol 3-phosphate => Coenzyme A + LPA(i-13:0/0:0); catalyst: Glycerol-3-phosphate acyltransferase 1, mitochondrial (GPAM)
3. LPA(i-13:0/0:0) + Isopentadecanoyl-CoA => Coenzyme A + PA(i-13:0/i-15:0); catalyst: 1-acyl-sn-glycerol-3-phosphate acyltransferase epsilon (AGPAT5)
4. PA(i-13:0/i-15:0) + Cytidine triphosphate => CDP-DG(i-13:0/i-15:0) + Pyrophosphate; catalyst: Phosphatidate cytidylyltransferase 2 (CDS2); EC 2.7.7.41
5. CDP-DG(i-13:0/i-15:0) + Glycerol 3-phosphate => Cytidine monophosphate + PGP(i-13:0/i-15:0); catalyst: CDP-diacylglycerol--glycerol-3-phosphate 3-phosphatidyltransferase, mitochondrial (PGS1); EC 2.7.8.5
6. Water + PGP(i-13:0/i-15:0) => PG(i-13:0/i-15:0) + Phosphate; catalyst: Phosphatidylglycerophosphatase and protein-tyrosine phosphatase 1 (PTPMT1)
7. PG(i-13:0/i-15:0) + CDP-DG(i-17:0/i-17:0) => Cytidine monophosphate + CL(i-13:0/i-15:0/i-17:0/i-17:0); catalyst: Cardiolipin synthase (CRLS1)

Linked pathways:
Glycolysis via Dihydroxyacetone phosphate

References:
PMID 16678169, PMID 21173190, PMID 22409430, PMID 18238778, PMID 16460752, PMID 24549054, PMID 7772607, PMID 14702039, PMID 17974005